# Two-component system - Klebsiella pneumoniae subsp. pneumoniae KPNIH24
KEGG pathway kph02020
Organism: Klebsiella pneumoniae subsp. pneumoniae KPNIH24 (Prokaryotes > Bacteria > Enterobacteria > Klebsiella)
Derived from the reference map by orthology, which does not show that the pathway is active here.
Class: Environmental Information Processing > Signal transduction

[Interactions and regulation (reference wiring, genes placed by orthology)]
Orthophosphate is linked to phoR (relation type not given).
phoR activates KPNIH24_23405 [phoB] by phosphorylation.
KPNIH24_23405 [phoB] induces expression of KPNIH24_23470 [ALP].
Nitrate/Nitrite is linked to KPNIH24_12440 [narX] (relation type not given).
KPNIH24_12440 [narX] activates KPNIH24_12435 [narL] by phosphorylation.
KPNIH24_12435 [narL] represses expression of KPNIH24_02085 [frdA], KPNIH24_02080 [frdB], KPNIH24_02075 [frdC] and KPNIH24_02070 [frdD].
KPNIH24_12435 [narL] induces expression of narZ, narH, KPNIH24_12460 [narJ]/KPNIH24_14145 [narJ], narI, KPNIH24_14225 [fdnG]/KPNIH24_14220 [fdnG], KPNIH24_14230 [fdnH] and KPNIH24_14235 [fdnI].
Magnesium cation is linked to KPNIH24_18505 [phoQ] (relation type not given).
KPNIH24_18505 [phoQ] activates KPNIH24_18500 [phoP]/KPNIH24_10705 [phoP] by phosphorylation.
KPNIH24_18500 [phoP]/KPNIH24_10705 [phoP] induces expression of KPNIH24_18100 [phoN].
Polymyxin B is linked to KPNIH24_18505 [phoQ] (relation type not given).
Potassium cation is linked to envZ (relation type not given).
envZ activates ompR by phosphorylation.
ompR induces expression of KPNIH24_10140 [ompC] and KPNIH24_19585 [ompF].
D-Glucose 6-phosphate is linked to KPNIH24_26070 [uhpC]/KPNIH24_21480 [uhpC] (relation type not given).
KPNIH24_26070 [uhpC]/KPNIH24_21480 [uhpC] activates KPNIH24_26075 [uhpB].
KPNIH24_26075 [uhpB] activates KPNIH24_26080 [uhpA] by phosphorylation.
KPNIH24_26080 [uhpA] induces expression of uhpT.
KPNIH24_16110 [rstB] activates KPNIH24_16100 [rstA] by phosphorylation.
cpxA activates KPNIH24_00375 [cpxR] by phosphorylation.
KPNIH24_00375 [cpxR] induces expression of KPNIH24_04555 [degP] and KPNIH24_05605 [mzrA].
KPNIH24_05605 [mzrA] activates envZ.
KPNIH24_03620 [creC] activates KPNIH24_03615 [creB] by phosphorylation.
D-Glucose is linked to the complex of KPNIH24_10125 [rcsC] + rcsF (relation type not given).
The complex of KPNIH24_10125 [rcsC] + rcsF activates KPNIH24_10135 [rcsD] by phosphorylation.
KPNIH24_10135 [rcsD] activates the complex of rcsA + KPNIH24_10130 [rcsB] by phosphorylation.
KPNIH24_11410 [sdiA] activates sirA.
KPNIH24_08275 [csrA] induces expression of KPNIH24_07775 [barA].
KPNIH24_07775 [barA] activates sirA by phosphorylation.
Fe3+ is linked to KPNIH24_20600 [basS] (relation type not given).
KPNIH24_20600 [basS] activates KPNIH24_20595 [basR] by phosphorylation.
KPNIH24_20595 [basR] induces expression of KPNIH24_24930 [arnB].
Copper is linked to KPNIH24_27690 [cusS]/KPNIH24_27775 [cusS]/KPNIH24_03015 [cusS] (relation type not given).
KPNIH24_27690 [cusS]/KPNIH24_27775 [cusS]/KPNIH24_03015 [cusS] activates KPNIH24_27695 [cusR]/KPNIH24_27770 [cusR]/KPNIH24_03010 [cusR] by phosphorylation.
KPNIH24_27695 [cusR]/KPNIH24_27770 [cusR]/KPNIH24_03010 [cusR] induces expression of KPNIH24_27760 [cusC]/KPNIH24_03005 [cusC], KPNIH24_27755 [cusF]/KPNIH24_03000 [cusF], KPNIH24_27750 [cusB]/KPNIH24_02995 [cusB] and KPNIH24_27745 [cusA]/KPNIH24_02990 [cusA].
KPNIH24_10670 [baeS] activates KPNIH24_10665 [baeR] by phosphorylation.
KPNIH24_10665 [baeR] induces expression of KPNIH24_10675 [mdtD] and KPNIH24_09300 [acrD].
KPNIH24_10665 [baeR] represses expression of KPNIH24_10690 [mdtA], KPNIH24_10685 [mdtB] and KPNIH24_10680 [mdtC].
KPNIH24_05835 [evgS] activates KPNIH24_05840 [evgA] by phosphorylation.
L-Noradrenaline/L-Adrenaline activates KPNIH24_06045 [qseC].
Potassium cation activates KPNIH24_21050 [kdpD].
KPNIH24_21050 [kdpD] activates KPNIH24_21055 [kdpE] by phosphorylation.
KPNIH24_21055 [kdpE] induces expression of KPNIH24_21035 [kdpA], KPNIH24_21040 [kdpB] and KPNIH24_21045 [kdpC].
Ubiquinone/Menaquinone/2-Demethylmenaquinone inhibits KPNIH24_05120 [arcB].
KPNIH24_05120 [arcB] activates KPNIH24_03630 [arcA] by phosphorylation.
KPNIH24_04575 [glnD] activates KPNIH24_08935 [glnB].
KPNIH24_08935 [glnB] activates glnL.
glnL activates glnG by phosphorylation.
glnG induces expression of glnA.
Zinc cation/Lead is linked to KPNIH24_01210 [zraS] (relation type not given).
KPNIH24_01210 [zraS] activates KPNIH24_01215 [zraR] by phosphorylation.
KPNIH24_01215 [zraR] induces expression of zraP.
Nitrogen is linked to glnL (relation type not given).
KPNIH24_14985 [pgtC] activates KPNIH24_14990 [pgtB].
KPNIH24_14990 [pgtB] activates KPNIH24_14995 [pgtA] by phosphorylation.
KPNIH24_14995 [pgtA] induces expression of KPNIH24_14980 [pgtP].
L-Noradrenaline/L-Adrenaline is linked to KPNIH24_06045 [qseC] (relation type not given).
KPNIH24_06045 [qseC] indirectly activates KPNIH24_08920 [glrK].
KPNIH24_08920 [glrK] activates the complex of KPNIH24_08930 [glrR] + KPNIH24_05155 [rpoN] by phosphorylation.
Citrate is linked to KPNIH24_03775 [dpiB]/KPNIH24_03905 [dpiB] (relation type not given).
KPNIH24_03775 [dpiB]/KPNIH24_03905 [dpiB] activates dpiA by phosphorylation.
dpiA induces expression of KPNIH24_03800 [citC], KPNIH24_03805 [citD], KPNIH24_03810 [citE], KPNIH24_03815 [citF], KPNIH24_03920 [citX] and KPNIH24_03820 [citG].
Fumarate is linked to KPNIH24_15950 [dcuS] (relation type not given).
KPNIH24_15950 [dcuS] activates KPNIH24_15955 [dcuR] by phosphorylation.
KPNIH24_15955 [dcuR] induces expression of KPNIH24_01120 [dcuB].

[Genes]
phoR (KPNIH24_23400): phosphate regulon sensor protein [K07636; EC 2.7.13.3]
KPNIH24_23405: transcriptional regulator PhoB [K07657]
KPNIH24_23470: alkaline phosphatase [K01077; EC 3.1.3.1]
KPNIH24_26345: phosphate ABC transporter substrate-binding protein [K02040]
KPNIH24_18505: sensor protein PhoQ [K07637; EC 2.7.13.3]
KPNIH24_18500: transcriptional regulator [K07660]
KPNIH24_10705: chemotaxis protein CheY [K07660]
KPNIH24_18100: acid phosphatase [K09474; EC 3.1.3.2]
envZ (KPNIH24_24555): osmolarity sensor protein [K07638; EC 2.7.13.3]
ompR (KPNIH24_24560): osmolarity response regulator [K07659]
KPNIH24_10140: membrane protein [K09475]
KPNIH24_19585: membrane protein [K09476]
cpxA (KPNIH24_00370): two-component sensor protein [K07640; EC 2.7.13.3]
KPNIH24_00375: transcriptional regulator [K07662]
KPNIH24_05605: EnvZ/OmpR regulon moderator [K25864]
KPNIH24_16110: sensor protein RstB [K07639; EC 2.7.13.3]
KPNIH24_16100: transcriptional regulator [K07661]
KPNIH24_04555: serine endoprotease [K04771; EC 3.4.21.107]
KPNIH24_03620: histidine kinase [K07641; EC 2.7.13.3]
KPNIH24_03615: transcriptional regulator [K07663]
KPNIH24_10670: histidine kinase [K07642; EC 2.7.13.3]
KPNIH24_10665: transcriptional regulator [K07664]
KPNIH24_10690: multidrug transporter [K07799]
KPNIH24_10685: multidrug transporter [K07788]
KPNIH24_10680: multidrug transporter [K07789]
KPNIH24_10675: transporter [K18326]
KPNIH24_09300: multidrug transporter [K18324]
KPNIH24_20600: sensor protein BasS/PmrB [K07643; EC 2.7.13.3]
KPNIH24_20595: transcriptional regulator [K07771]
KPNIH24_24930: UDP-4-amino-4-deoxy-L-arabinose-oxoglutarate aminotransferase [K07806; EC 2.6.1.87]
KPNIH24_27690: histidine kinase [K07644; EC 2.7.13.3]
KPNIH24_27775: histidine kinase [K07644; EC 2.7.13.3]
KPNIH24_03015: histidine kinase [K07644; EC 2.7.13.3]
KPNIH24_27695: transcriptional regulatory protein PcoR [K07665]
KPNIH24_27770: transcriptional regulator [K07665]
KPNIH24_03010: transcriptional regulator [K07665]
KPNIH24_27760: membrane protein [K07796]
KPNIH24_03005: copper transporter [K07796]
KPNIH24_27755: copper ABC transporter substrate-binding protein [K07810]
KPNIH24_03000: copper-binding protein [K07810]
KPNIH24_27750: copper resistance protein [K07798]
KPNIH24_02995: copper resistance protein [K07798]
KPNIH24_27745: cation transporter [K07787]
KPNIH24_02990: cation transporter [K07787]
KPNIH24_06045: sensor protein QseC [K07645; EC 2.7.13.3]
KPNIH24_21050: sensor protein KdpD [K07646; EC 2.7.13.3]
KPNIH24_21055: transcriptional regulator [K07667]
KPNIH24_21035: potassium-transporting ATPase subunit A [K01546]
KPNIH24_21040: potassium-transporting ATPase subunit B [K01547; EC 7.2.2.6]
KPNIH24_21045: potassium-transporting ATPase subunit C [K01548]
KPNIH24_05120: aerobic respiration control sensor protein ArcB [K07648; EC 2.7.13.3]
KPNIH24_03630: TorR family transcriptional regulator [K07773]
dnaA (KPNIH24_26245): chromosomal replication initiation protein [K02313]
KPNIH24_17910: outer membrane receptor protein [K19611]
KPNIH24_01530: outer membrane receptor protein [K19611]
KPNIH24_21620: outer membrane receptor protein [K19611]
KPNIH24_03775: histidine kinase [K07700; EC 2.7.13.3]
KPNIH24_03905: histidine kinase [K07700; EC 2.7.13.3]
dpiA (KPNIH24_03770): two-component response regulator DpiA [K07702]
dpiA (KPNIH24_03900): two-component response regulator DpiA [K07702]
KPNIH24_03800: [citrate [pro-3S]-lyase] ligase [K01910; EC 6.2.1.22]
KPNIH24_03805: citrate lyase subunit gamma [K01646]
KPNIH24_03810: citrate lyase subunit beta [K01644; EC 4.1.3.34]
KPNIH24_03815: citrate lyase subunit alpha [K01643; EC 2.8.3.10]
KPNIH24_03920: apo-citrate lyase phosphoribosyl-dephospho-CoA transferase [K05964; EC 2.7.7.61]
KPNIH24_03820: 2-(5'-triphosphoribosyl)-3'-dephospho CoA synthase [K05966; EC 2.4.2.52]
KPNIH24_15950: histidine kinase [K07701; EC 2.7.13.3]
KPNIH24_15955: transcriptional regulator [K07703]
KPNIH24_01120: C4-dicarboxylate transporter [K07792]
KPNIH24_14315: NAD-dependent malic enzyme [K00027; EC 1.1.1.38]
KPNIH24_12440: nitrate/nitrite sensor protein NarX [K07673; EC 2.7.13.3]
KPNIH24_12435: transcriptional regulator NarL [K07684]
narZ (KPNIH24_12450): nitrate reductase [K00370; EC 1.7.5.1, 1.7.99.-]
narZ (KPNIH24_14155): nitrate reductase [K00370; EC 1.7.5.1, 1.7.99.-]
narH (KPNIH24_12455): nitrate reductase [K00371; EC 1.7.5.1, 1.7.99.-]
narH (KPNIH24_14150): nitrate reductase [K00371; EC 1.7.5.1, 1.7.99.-]
narI (KPNIH24_12465): nitrate reductase [K00374; EC 1.7.5.1, 1.7.99.-]
narI (KPNIH24_14140): nitrate reductase [K00374; EC 1.7.5.1, 1.7.99.-]
KPNIH24_12460: nitrate reductase [K00373]
KPNIH24_14145: nitrate reductase [K00373]
KPNIH24_14225: formate dehydrogenase [K08348; EC 1.17.5.3]
KPNIH24_14220: sulfate ABC transporter substrate-binding protein [K08348; EC 1.17.5.3]
KPNIH24_14230: formate dehydrogenase [K08349]
KPNIH24_14235: formate dehydrogenase [K08350]
KPNIH24_02085: fumarate reductase [K00244; EC 1.3.5.1]
KPNIH24_02080: fumarate reductase [K00245; EC 1.3.5.1]
KPNIH24_02075: fumarate reductase [K00246]
KPNIH24_02070: fumarate reductase [K00247]
KPNIH24_26070: regulatory protein UhpC [K07783]
KPNIH24_21480: membrane protein [K07783]
KPNIH24_26075: histidine kinase [K07675; EC 2.7.13.3]
KPNIH24_26080: transcriptional regulator [K07686]
uhpT (KPNIH24_26065): sugar phosphate antiporter [K07784]
rcsF (KPNIH24_04725): membrane protein [K06080]
KPNIH24_10125: histidine kinase [K07677; EC 2.7.13.3]
KPNIH24_10135: hypothetical protein [K07676; EC 2.7.13.3]
rcsA (KPNIH24_11375): capsule biosynthesis protein CapA [K07781]
KPNIH24_10130: transcriptional regulator [K07687]
KPNIH24_07775: histidine kinase [K07678; EC 2.7.13.3]
sirA (KPNIH24_11420): response regulator [K07689]
KPNIH24_11410: LuxR family transcriptional regulator [K07782]
KPNIH24_08275: carbon storage regulator [K03563]
KPNIH24_05835: histidine kinase [K07679; EC 2.7.13.3]
KPNIH24_05840: transcriptional regulator [K07690]
KPNIH24_07095: molecular chaperone FimC [K07346]
KPNIH24_02015: fimbrial protein [K07346]
KPNIH24_02010: fimbrial assembly protein [K07347]
KPNIH24_07090: fimbrial protein [K07347]
KPNIH24_08480: export and assembly usher protein of type 1 fimbriae [K07347]
KPNIH24_08495: membrane protein [K07347]
KPNIH24_01660: membrane protein [K07347]
KPNIH24_15255: fimbrial protein [K07347]
KPNIH24_04575: protein-PII uridylyltransferase [K00990; EC 2.7.7.59]
KPNIH24_08935: nitrogen regulatory protein P-II 1 [K04751]
glnL (KPNIH24_00150): nitrogen regulation protein NR(II) [K07708; EC 2.7.13.3]
glnG (KPNIH24_00145): nitrogen regulation protein NR(I) [K07712]
glnA (KPNIH24_00155): glutamine synthetase [K01915; EC 6.3.1.2]
KPNIH24_01210: sensor protein ZraS [K07709; EC 2.7.13.3]
KPNIH24_01215: transcriptional regulator [K07713]
zraP (KPNIH24_01205): zinc resistance protein [K07803]
KPNIH24_15135: acetyl-CoA acetyltransferase [K00626; EC 2.3.1.9]
KPNIH24_13270: acetyl-CoA acetyltransferase [K00626; EC 2.3.1.9]
KPNIH24_14985: ABC transporter substrate-binding protein [K08478]
KPNIH24_14990: histidine kinase [K08475; EC 2.7.13.3]
KPNIH24_14995: transcriptional regulator [K08476]
KPNIH24_14980: phosphoglycerate transporter [K11382]
KPNIH24_25085: C4-dicarboxylate transporter [K11103]
KPNIH24_05155: RNA polymerase factor sigma-54 [K03092]
KPNIH24_08920: histidine kinase [K07711; EC 2.7.13.3]
KPNIH24_08930: response regulator GlrR [K07715]
artP (KPNIH24_21225): arginine transporter ATP-binding subunit [K10004; EC 7.4.2.1]
KPNIH24_21220: amino acid ABC transporter permease [K10002]
KPNIH24_21215: amino acid ABC transporter permease [K10003]
KPNIH24_21210: amino acid transporter [K10001]
KPNIH24_24400: Crp/Fnr family transcriptional regulator [K10914]
KPNIH24_15455: glutaminase [K01425; EC 3.5.1.2]
KPNIH24_18410: cytochrome D ubiquinol oxidase subunit I [K00425; EC 7.1.1.7]
KPNIH24_20920: cytochrome d terminal oxidase subunit 1 [K00425; EC 7.1.1.7]
KPNIH24_13890: cytochrome D ubiquinol oxidase subunit I [K00425; EC 7.1.1.7]
KPNIH24_18405: ubiquinol oxidase subunit II [K00426; EC 7.1.1.7]
KPNIH24_20915: cytochrome d ubiquinol oxidase subunit 2 [K00426; EC 7.1.1.7]
KPNIH24_13885: ubiquinol oxidase subunit II [K00426; EC 7.1.1.7]
KPNIH24_06005: membrane protein [K12340]
KPNIH24_10765: polysaccharide export protein Wza [K01991]
KPNIH24_10770: protein tyrosine phosphatase [K25307; EC 3.1.3.48]
KPNIH24_10775: tyrosine protein kinase [K16692; EC 2.7.10.3]
KPNIH24_00715: UDP-N-acetylglucosamine 2-epimerase [K01791; EC 5.1.3.14]
wecC (KPNIH24_00720): UDP-N-acetyl-D-mannosamine dehydrogenase [K02472; EC 1.1.1.336]
KPNIH24_20685: acyl-CoA thioesterase [K01051; EC 3.1.1.11]
KPNIH24_27320: RNA polymerase sigma factor FecI [K23514]
KPNIH24_27315: iron dicitrate transport regulator FecR [K07165]
